Lactobacillus plantarum strain MHO2.4 (Tjmoutinho/Lactobacillus): Pentose phosphate pathway
Organism: Lactiplantibacillus plantarum
15 reactions and 19 genes.
The model file names no subsystems; reactions are grouped by the subsystem or pathway that their identifiers have in BiGG, VMH, KEGG or MetaCyc, so a group may be only a fragment of its pathway.

- NAD + beta-D-Glucose <-> NADH + H+ + Gluconolactone in the cytosol. beta-D-Glucose:NAD+ 1-oxoreductase (EC 1.1.1.118, 1.1.1.47), encoded by 1590_._336_._peg_._2603 or 1590_._336_._peg_._2603.
- NADP + beta-D-Glucose <-> NADPH + H+ + Gluconolactone in the cytosol. beta-D-Glucose:NADP+ 1-oxoreductase (EC 1.1.1.119, 1.1.1.47), encoded by 1590_._336_._peg_._2603 or 1590_._336_._peg_._2603.
- ATP + D-Ribose <-> ADP + H+ + ribose-5-phosphate in the cytosol. ATP:D-ribose 5-phosphotransferase (EC 2.7.1.15), encoded by 1590_._336_._peg_._1453 or 1590_._336_._peg_._2086.
- ATP + ribose-5-phosphate <-> AMP + H+ + PRPP in the cytosol. ATP:D-ribose-5-phosphate diphosphotransferase (EC 2.7.6.1), encoded by 1590_._336_._peg_._2461 or 1590_._336_._peg_._2762.
- Glyceraldehyde3-phosphate + Sedoheptulose7-phosphate <-> ribose-5-phosphate + D-Xylulose5-phosphate in the cytosol. Sedoheptulose-7-phosphate:D-glyceraldehyde-3-phosphate glycolaldehyde transferase (EC 2.2.1.1), encoded by 1590_._336_._peg_._1648 or 1590_._336_._peg_._772.
- Ribose 1-phosphate <-> ribose-5-phosphate in the cytosol. D-Ribose 1,5-phosphomutase (EC 5.4.2.2, 5.4.2.7), encoded by 1590_._336_._peg_._1375 or 1590_._336_._peg_._1402.
- D-Ribulose5-phosphate <-> D-Xylulose5-phosphate in the cytosol. D-Ribulose-5-phosphate 3-epimerase (EC 5.1.3.1), encoded by 1590_._336_._peg_._252.
- Phosphate + D-Xylulose5-phosphate -> H2O + Glyceraldehyde3-phosphate + Acetylphosphate in the cytosol. D-Xylulose 5-phosphate D-glyceraldehyde-3-phosphate-lyase (adding phosphate; acetyl-phosphate-forming) (EC 4.1.2.22, 4.1.2.9), encoded by 1590_._336_._peg_._1138 or 1590_._336_._peg_._1660.
- Glyceraldehyde3-phosphate + Sedoheptulose7-phosphate <-> D-fructose-6-phosphate + D-Erythrose4-phosphate in the cytosol. sedoheptulose-7-phosphate:D-glyceraldehyde-3-phosphate glyceronetransferase (EC 2.2.1.2), encoded by 1590_._336_._peg_._1649.
- ATP + 2-keto-3-deoxygluconate <-> ADP + H+ + 2-Keto-3-deoxy-6-phosphogluconate in the cytosol. ATP:2-dehydro-3-deoxy-D-gluconate 6-phosphotransferase (EC 2.7.1.178, 2.7.1.45), encoded by 1590_._336_._peg_._1335.
- ADP + H+ + deoxyribose-5-phosphate <-> ATP + Thyminose in the cytosol. Deoxyribokinase (EC 2.7.1.15), encoded by 1590_._336_._peg_._1453 or 1590_._336_._peg_._2086.
- ATP + GLCN <-> ADP + H+ + 6-Phospho-D-gluconate in the cytosol. ATP:D-Gluconate 6-phosphotransferase (EC 2.7.1.12), encoded by 1590_._336_._peg_._2982 or 1590_._336_._peg_._2982.
- NADP + 6-Phospho-D-gluconate -> NADPH + CO2 + D-Ribulose5-phosphate in the cytosol. 6-Phospho-D-gluconate:NADP+ 2-oxidoreductase (decarboxylating) (EC 1.1.1.351, 1.1.1.44), encoded by 1590_._336_._peg_._2983 or 1590_._336_._peg_._324.
- NADP + beta-D-Glucose 6-phosphate <-> NADPH + H+ + 6-phospho-D-glucono-1-5-lactone in the cytosol. beta-D-Glucose-6-phosphate:NADP+ 1-oxoreductase (EC 1.1.1.49), encoded by 1590_._336_._peg_._1156.
- H2O + 6-phospho-D-glucono-1-5-lactone -> H+ + 6-Phospho-D-gluconate in the cytosol. 6-Phospho-D-glucono-1,5-lactone lactonohydrolase (EC 3.1.1.31), encoded by 1590_._336_._peg_._2719.

Genes: 1590_._336_._peg_._2603, 1590_._336_._peg_._1453, 1590_._336_._peg_._2086, 1590_._336_._peg_._1335, 1590_._336_._peg_._252, 1590_._336_._peg_._2719, 1590_._336_._peg_._1649, 1590_._336_._peg_._2461, 1590_._336_._peg_._2762, 1590_._336_._peg_._2983, 1590_._336_._peg_._324, 1590_._336_._peg_._1138, 1590_._336_._peg_._1660, 1590_._336_._peg_._1648, 1590_._336_._peg_._772, 1590_._336_._peg_._2982, 1590_._336_._peg_._1156, 1590_._336_._peg_._1375, 1590_._336_._peg_._1402